AGORA2 Escherichia coli KTE219: Flavonoid, isoflavonoid, and polyphenol metabolism
Organism: Escherichia coli KTE219
23 reactions and 21 genes.

reaction | equation | compartment | EC | gene rule | PMID
AMZMT: S-Adenosyl-L-methionine:zymosterol C-methyltransferase | S-Adenosyl-L-methionine + zymosterol ⇌ S-Adenosyl-L-homocysteine + Fecosterol + H+ | cytosol | - | WP_000816232.1 or A17C_RS10625 | -
CARTNLMT: S-Adenosyl-L-methionine: Cycloartenol Methyltransferase | S-Adenosyl-L-methionine + Cycloartenol ⇌ 24-Methylenecycloartanol + S-Adenosyl-L-homocysteine + H+ | cytosol | - | WP_000816232.1 or A17C_RS10625 | -
CCLYSMT: S-Adenosyl-L-methionine:cytochrome-c-L-lysine N6-methyltransferase | Protein N6,N6-dimethyl-L-lysine + S-Adenosyl-L-methionine ⇌ Protein N6,N6,N6-trimethyl-L-lysine + S-Adenosyl-L-homocysteine | cytosol | - | A17C_RS13415 | -
CLYSMT: S-Adenosyl-L-methionine:calmodulin-L-lysine N6-methyltransferase | S-Adenosyl-L-methionine + Calmodulin L-lysine ⇌ S-Adenosyl-L-homocysteine + Calmodulin N6-methyl-L-lysine + H+ | cytosol | - | A17C_RS13415 | -
MDHHTMT: S-adenosyl-L-methionine:16-methoxy-2,3-dihydro-3-hydroxytabersonine N-methyltransferase | 16-Methoxy-2,3-dihydro-3-hydroxytabersonine + S-Adenosyl-L-methionine ⇌ S-Adenosyl-L-homocysteine + Deacetoxyvindoline + H+ | cytosol | - | A17C_RS00785 or WP_000805462.1 | -
SMTHFMT: S-Adenosyl-L-methionine:5,7,4-trihydroxyflavone 4-O-methyltransferase | S-Adenosyl-L-methionine + Apigenin ⇌ Acacetin + S-Adenosyl-L-homocysteine + H+ | cytosol | - | A17C_RS16440 or WP_000098896.1 | -
HCCOAHCLT: hydroxycinnamoyl-CoA:anthocyanidin 3,5-diglucoside 5-O-glucoside-6-O-hydroxycinnamoyltransferase | Caffeoyl-CoA + Pelargonidin 3,5-di-beta-D-glucoside ⇌ CoA + H+ + Pelargonidin 3-glucoside 5-caffeoylglucoside | cytosol | - | A17C_RS05625 | -
HCCOAHCMLT: hydroxycinnamoyl-CoA:anthocyanidin 3,5-diglucoside 5-O-glucoside-6-O-hydroxycinnamoyltransferase | Caffeoyl-CoA + Delphinidin 3,5-diglucoside ⇌ CoA + Delphinidin 3-glucoside 5-caffoyl-glucoside + H+ | cytosol | - | A17C_RS05625 | -
HCCOAHCT: hydroxycinnamoyl-CoA:anthocyanidin 3,5-diglucoside 5-O-glucoside-6-O-hydroxycinnamoyltransferase | 4-coumaroyl-CoA(4-) + Pelargonidin 3,5-di-beta-D-glucoside ⇌ Pelargonidin 3-O-beta-D-glucoside 5-O-(6-coumaroyl-beta-D-glucoside) + CoA | cytosol | - | A17C_RS05625 | -
HCLCOAHCT: hydroxycinnamoyl-CoA:anthocyanidin 3,5-diglucoside 5-O-glucoside-6-O-hydroxycinnamoyltransferase | 4-coumaroyl-CoA(4-) + Delphinidin 3,5-diglucoside ⇌ Delphinidin 3-O-beta-D-glucoside 5-O-(6-coumaroyl-beta-D-glucoside) + CoA | cytosol | - | A17C_RS05625 | -
HCMLCOAHCLT: hydroxycinnamoyl-CoA:anthocyanidin 3,5-diglucoside 5-O-glucoside-6-O-hydroxycinnamoyltransferase | Caffeoyl-CoA + Cyanin ⇌ Cyanidin 3-glucoside 5-caffeoylglucoside + CoA + H+ | cytosol | - | A17C_RS05625 | -
HCMLCOAHCT: hydroxycinnamoyl-CoA:anthocyanidin 3,5-diglucoside 5-O-glucoside-6-O-hydroxycinnamoyltransferase | 4-coumaroyl-CoA(4-) + Cyanin ⇌ Cyanidin 3-O-beta-D-glucoside 5-O-(6-coumaroyl-beta-D-glucoside) + CoA | cytosol | - | A17C_RS05625 | -
KVTNHHL: Kievitone-hydrate hydro-lyase | Kievitone hydrate ⇌ H2O + Kievitone | cytosol | - | A17C_RS17830 | -
MBFRLAAH: 4-Methylumbelliferyl-acetate acylhydrolase | 4-Methylumbelliferyl acetate + H2O ⇌ Acetate + H+ + Hymecromone | cytosol | - | A17C_RS22010 or WP_000801820.1 | -
MCOAMT: Malonyl-CoA:anthranilate N-malonyltransferase | anthranilate + Malonyl-CoA ⇌ CoA + N-Malonylanthranilate | cytosol | - | A17C_RS00630 or WP_001186656.1 | -
MNDLTOR: (R)-mandelate:NAD+ 2-oxidoreductase | NAD+ + (R)-Mandelate ⇌ Benzoylformate + H+ + NADH | cytosol | - | WP_001289157.1 or A17C_RS07130 or WP_000799949.1 | -
QRCTNOR: quercetin:oxygen 2,3-oxidoreductase (decyclizing) | O2 + Quercetin ⇌ 2-Protocatechoylphloroglucinolcarboxylate + carbon monoxide | cytosol | - | WP_000639816.1 | -
RCTRNLOR: (R)-(+)-Citronellal:NAD+ Oxidoreductase | H2O + NAD+ + (R)-(+)-Citronellal ⇌ Citronellate + 2 H+ + NADH | cytosol | - | WP_000799949.1 or WP_001289157.1 or A17C_RS07130 | -
SCTRNLOR: (S)-(-)-Citronellal:NAD+ Oxidoreductase | H2O + NAD+ + (S)-3,7-Dimethyloct-6-enal ⇌ Citronellate + 2 H+ + NADH | cytosol | - | WP_001289157.1 or A17C_RS07130 or WP_000799949.1 | -
TMCOR: thiomorpholine-3-carboxylate:NADP+ 5,6-oxidoreductase | NADP+ + Thiomorpholine 3-carboxylate ⇌ 3,4-Dehydrothiomorpholine-3-carboxylate + H+ + NADPH | cytosol | - | A17C_RS19975 or WP_001179442.1 | -
TMRPNCOR: thiomorpholine-3-carboxylate:NAD+ 5,6-oxidoreductase | NAD+ + Thiomorpholine 3-carboxylate ⇌ 3,4-Dehydrothiomorpholine-3-carboxylate + H+ + NADH | cytosol | - | WP_001179442.1 or A17C_RS19975 | -
VXNTHNNI: violaxanthin-neoxanthin isomerase (epoxide-opening) | Violaxanthin ⇌ Neoxanthin | cytosol | - | A17C_RS20860 or A17C_RS01480 | -
VXTHNNXI: violaxanthin-neoxanthin isomerase (epoxide-opening) | 9-cis-Neoxanthin ⇌ 9-cis-Violaxanthin | cytosol | - | A17C_RS20860 or A17C_RS01480 | -